Glutathione metabolism in Campylobacter jejuni subsp jejuni IA3902
Subsystem of AGORA2 Campylobacter jejuni subsp jejuni IA3902, a genome-scale metabolic model of Campylobacter jejuni subsp jejuni IA3902, version 2.01. It holds 7 reactions and 5 genes.

- L-gamma-Glutamyl-L-amino acid ⇌ 5-oxoprolinate + L-2-Amino acid in the cytosol. (5-L-Glutamyl)-L-amino-acid 5-glutamyltransferase (cyclizing), encoded by WP_002870578.1.
- L-cysteinylglycine + Water → L-cysteine + Glycine in the cytosol. Alanyl Aminopeptidase (Cys-Gly) (EC 3.4.11.1, 3.4.11.2, 3.4.11.23, 3.4.13.-, 3.4.13.18), encoded by CJSA_RS08145 or CJSA_RS04590 or CJSA_RS04875.
- ATP + L-cysteine + L-glutamate → ADP + gamma-L-Glutamyl-L-cysteine + proton + hydrogenphosphate in the cytosol. Gamma-Glutamylcysteine Synthetase (EC 6.3.2.2), no gene assigned.
- ATP + gamma-L-Glutamyl-L-cysteine + Glycine → ADP + Reduced glutathione + proton + hydrogenphosphate in the cytosol. Glutathione Synthetase (EC 6.3.2.3), no gene assigned.
- gamma-L-Glutamyl-L-cysteine → 5-oxoprolinate + L-cysteine in the cytosol. (5-L-Glutamyl)-L-Amino-Acid 5-Glutamyltransferase (Cyclizing) (EC 2.3.2.4), encoded by WP_002870578.1.
- L-cysteinylglycine + L-glutamate → Reduced glutathione + Water in the cytosol. Gamma-glutamyltransferase (EC 2.3.2.2), no gene assigned.
- N1,N8-Bis(glutathionyl)spermidine + Hydroperoxide ⇌ Water + ROH + Trypanothione disulfide in the cytosol. trypanothione:hydroperoxide oxidoreductase, encoded by WP_002857542.1.